BmicrotiRI (maureencarey/paradigm): Valine, leucine and isoleucine degradation
Organism: an organism or community that the file does not name
3 reactions and 4 genes.
The model file names no subsystems; reactions are grouped by the subsystem or pathway that their identifiers have in BiGG, VMH, KEGG or MetaCyc, so a group may be only a fragment of its pathway.

reaction | equation | compartment | EC | gene rule | PMID
2-oxoisovalerate dehydrogenase (acylating; 4-methyl-2-oxopentaoate) | 4-Methyl-2-oxopentanoate + Coenzyme A + Nicotinamide adenine dinucleotide → CO2 + Isovaleryl-CoA + Nicotinamide adenine dinucleotide - reduced | cytosol | 1.2.1.25 | (BMR1_02g02985-t32_1-p1 and BMR1_03g00768-t32_1-p1 and BMR1_03g04265-t32_1-p1) or (BMR1_02g02985-t32_1-p1 and BMR1_03g00768-t32_1-p1) or (BMR1_03g00768-t32_1-p1 and BMR1_03g04265-t32_1-p1) or (BMR1_03g00768-t32_1-p1 and BmR1_04g05895-t32_1-p1) | -
2-oxoisovalerate dehydrogenase (acylating; 3-methyl-2-oxobutanoate) | 3-Methyl-2-oxobutanoate + Coenzyme A + Nicotinamide adenine dinucleotide → CO2 + Isobutyryl-CoA + Nicotinamide adenine dinucleotide - reduced | cytosol | 1.2.1.25 | (BMR1_02g02985-t32_1-p1 and BMR1_03g00768-t32_1-p1 and BMR1_03g04265-t32_1-p1) or (BMR1_02g02985-t32_1-p1 and BMR1_03g00768-t32_1-p1) or (BMR1_03g00768-t32_1-p1 and BMR1_03g04265-t32_1-p1) or (BMR1_03g00768-t32_1-p1 and BmR1_04g05895-t32_1-p1) | -
2-oxoisovalerate dehydrogenase (acylating; 3-methyl-2-oxopentanoate) | (S)-3-Methyl-2-oxopentanoate + Coenzyme A + Nicotinamide adenine dinucleotide → 2-Methylbutanoyl-CoA + CO2 + Nicotinamide adenine dinucleotide - reduced | cytosol | 1.2.1.25 | (BMR1_02g02985-t32_1-p1 and BMR1_03g00768-t32_1-p1 and BMR1_03g04265-t32_1-p1) or (BMR1_02g02985-t32_1-p1 and BMR1_03g00768-t32_1-p1) or (BMR1_03g00768-t32_1-p1 and BMR1_03g04265-t32_1-p1) or (BMR1_03g00768-t32_1-p1 and BmR1_04g05895-t32_1-p1) | -